Path2Models BMID000000140650: Sulfur metabolism
Organism: Chloroflexus aurantiacus (strain ATCC 29364 / DSM 637 / Y-400-fl)
12 reactions and 21 genes.
The model assigns no subsystems; reactions are grouped by the KEGG pathway of their KEGG reaction, so a group may be only a fragment of its pathway. Arrows are two-way because the pipeline did not curate directions.

reaction | equation | compartment | EC | gene rule | PMID
MNXR30965_i: O3-acetyl-L-serine:hydrogen-sulfide 2-amino-2-carboxyethyltransferase | acetate + L-cysteine zwitterion <-> O-acetyl-L-serine zwitterion + hydrogen sulfide | intracellular | 2.5.1.47, 2.5.1.49, 2.5.1.65, 4.2.99.8 | Chy400_1463 or Chy400_3759 or MetaCyc_GHIY_1481_MONOMER or MetaCyc_GHIY_3809_MONOMER | -
MNXR4808_i: acetyl-CoA:L-serine O-acetyltransferase | CoA + O-acetyl-L-serine zwitterion <-> acetyl-CoA(4-) + L-serine | intracellular | 2.3.1.30 | Chy400_1781 or Chy400_1992 or MetaCyc_GHIY_1801_MONOMER or MetaCyc_GHIY_2016_MONOMER | -
MNXR32404_i: O4-succinyl-L-homoserine:hydrogen sulfide S-(3-amino-3-carboxypropyl)transferase | O-succinyl-L-homoserinate(1-) + hydrogen sulfide <-> homocysteine zwitterion + succinate(2-) | intracellular | 2.5.1.-, 2.5.1.48, 4.2.99.9 | Chy400_1581 or Chy400_2028 | -
MNXR56739_i: Hydrogen-sulfide:ferredoxin oxidoreductase | 8 H(+) + 3 reduced ferredoxin + HSO(3)(-) <-> 3 oxidized ferredoxin + 3 H2O + hydrogen sulfide | intracellular | 1.8.7.1 | Chy400_0742 | -
MNXR32737_i: hydrogen-sulfide:NADP+ oxidoreductase | 3 H2O + 3 NADP(+) + hydrogen sulfide <-> 3 H(+) + 3 NADPH + HSO(3)(-) | intracellular | 1.8.1.2, 1.8.2.2 | Chy400_0742 or MetaCyc_GHIY_750_MONOMER | -
MNXR4102_i: adenosine 3',5'-bisphosphate,sulfite:oxidized-thioredoxin oxidoreductase (3'-phosphoadenosine-5'-phosphosulfate -forming) | H(+) + thioredoxin disulfide + adenosine 3',5'-bisphosphate + HSO(3)(-) <-> thioredoxin + 3'-phosphoadenosine-5'-phosphosulfate | intracellular | 1.8.4.8 | Chy400_0747 or MetaCyc_GHIY_755_MONOMER | -
MNXR513_i: ATP:adenylylsulfate 3'-phosphotransferase | H(+) + 3'-phosphoadenosine-5'-phosphosulfate + ADP <-> adenosine 5'-phosphosulfate + ATP | intracellular | 2.7.1.25 | Chy400_0748 or MetaCyc_GHIY_756_MONOMER | -
MNXR4764_i: ATP:sulfate adenylyltransferase | H(+) + ATP + sulfate <-> diphosphate(3-) + adenosine 5'-phosphosulfate | intracellular | 2.7.7.4 | Chy400_0746 or Chy400_2278 or MetaCyc_GHIY_261_MONOMER or MetaCyc_GHIY_754_MONOMER or MetaCyc_GHIY_2307_MONOMER | -
MNXR966_i: 3'-Phospho-5'-adenylyl sulfate 3'-phosphohydrolase | H2O + 3'-phosphoadenosine-5'-phosphosulfate <-> adenosine 5'-phosphosulfate + phosphate | intracellular | 3.1.3.7 | Chy400_0748 | -
MNXR4859_i: ADP:sulfate adenylyltransferase | H(+) + sulfate + ADP <-> adenosine 5'-phosphosulfate + phosphate | intracellular | 2.7.7.5 | Chy400_0746 or Chy400_2278 | -
MNXR5457_i: Adenylylsulfate sulfohydrolase | H2O + adenosine 5'-phosphosulfate <-> 2 H(+) + AMP + sulfate | intracellular | 3.6.2.1 | Chy400_0746 or Chy400_2278 | -
MNXR56720_i: hydrogen-sulfide:acceptor oxidoreductase | 3 H2O + hydrogen sulfide + an oxidized electron acceptor <-> 6 H(+) + AH2 + HSO(3)(-) | intracellular | 1.8.99.1 | Chy400_0742 | -